# Lipopolysaccharide biosynthesis - Mycobacterium tuberculosis Beijing/NITR203
KEGG pathway mtj00540
Organism: Mycobacterium tuberculosis Beijing/NITR203 (Prokaryotes > Bacteria > Actinomycetota > Mycobacterium)
The steps and any description are KEGG's general ones. This genome's genes are matched to them by orthology.
Class: Metabolism > Glycan biosynthesis and metabolism

[Reactions]
* Sedoheptulose 7-phosphate <=> D-glycero-beta-D-manno-Heptose 7-phosphate (R05645, EC 5.3.1.28). Catalysed by D-sedoheptulose 7-phosphate isomerase: J112_00625.
* D-glycero-beta-D-manno-Heptose 1,7-bisphosphate => D-glycero-beta-D-manno-Heptose 1-phosphate. D-glycero-beta-D-manno-Heptose 1,7-bisphosphate + H2O <=> D-glycero-beta-D-manno-Heptose 1-phosphate + Orthophosphate (R05647, EC 3.1.3.82). Catalysed by D-glycero-D-manno-heptose 1,7-bisphosphate phosphatase: J112_00630.
* Sedoheptulose 7-phosphate <=> D-glycero-alpha-D-manno-Heptose 7-phosphate (R09769, EC 5.3.1.28). Catalysed by D-sedoheptulose 7-phosphate isomerase: J112_00625.
* D-glycero-alpha-D-manno-Heptose 7-phosphate => D-glycero-alpha-D-manno-Heptose 1,7-bisphosphate. D-glycero-alpha-D-manno-Heptose 7-phosphate + ATP <=> D-glycero-alpha-D-manno-Heptose 1,7-bisphosphate + ADP (R09770, EC 2.7.1.168). Catalysed by D-glycero-alpha-D-manno-heptose-7-phosphate kinase: J112_00635.
* D-glycero-alpha-D-manno-Heptose 1,7-bisphosphate => D-glycero-alpha-D-manno-Heptose 1-phosphate. D-glycero-alpha-D-manno-Heptose 1,7-bisphosphate + H2O <=> D-glycero-alpha-D-manno-Heptose 1-phosphate + Orthophosphate (R09771, EC 3.1.3.83). Catalysed by D-glycero-D-manno-heptose 1,7-bisphosphate phosphatase: J112_00630.
